Path2Models BMID000000142444: Geraniol degradation
Organism: Alcanivorax dieselolei (strain DSM 16502 / CGMCC 1.3690 / B-5)
11 reactions and 14 genes.
The model assigns no subsystems; reactions are grouped by the KEGG pathway of their KEGG reaction, so a group may be only a fragment of its pathway. Arrows are two-way because the pipeline did not curate directions.

- 2 H(+) + 3-(4-methylpent-3-en-1-yl)pent-2-enedioyl-CoA + ADP + phosphate <=> ATP + bicarbonate + Geranoyl-CoA in the intracellular. Geranoyl-CoA:carbon-dioxide ligase (ADP-forming) (EC 6.4.1.5), encoded by B5T_00490 or B5T_00491 or B5T_01797 or B5T_01800. KEGG R03494.
- AH2 + Geranoyl-CoA <=> citronellyll-CoA + an oxidized electron acceptor in the intracellular. R08089 (EC 1.3.99.-), encoded by B5T_00484 or B5T_01799. KEGG R08089.
- H2O + 3-(4-methylpent-3-en-1-yl)pent-2-enedioyl-CoA <=> 3-hydroxy-3-(4-methylpent-3-en-1-yl)glutaryl-CoA(5-) in the intracellular. 3-(4-methylpent-3-en-1-yl)-pent-2-enedioyl-CoA hydro-lyase (EC 4.2.1.57), encoded by B5T_01798. KEGG R03493.
- 4 H(+) + acetate + 7-methyl-3-oxooct-6-enoyl-CoA OK <=> 4 H(+) + 3-hydroxy-3-(4-methylpent-3-en-1-yl)glutaryl-CoA(5-) in the intracellular. 3-hydroxy-3-(4-methylpent-3-en-1-yl)glutaryl-CoA acetate-lyase (7-methyl-3-oxooct-6-enoyl-CoA-forming) (EC 4.1.3.26, 4.1.3.4), encoded by B5T_00093. KEGG R08090.
- H2O + (2E)-5-methylhexa-2,4-dienoyl-CoA <=> 3-hydroxy-5-methylhex-4-enoyl-CoA in the intracellular. 3-hydroxy-5-methylhex-4-enoyl-CoA hydro-lyase (EC 4.2.1.-, 4.2.1.17), encoded by B5T_01392 or B5T_01517 or B5T_02905 or B5T_03131. KEGG R08093.
- H(+) + NADH(2-) + 5-methyl-3-oxo-4-hexenoyl-CoA <=> 3-hydroxy-5-methylhex-4-enoyl-CoA + NAD(+) in the intracellular. 3-hydroxy-5-methylhex-4-enoyl-CoA:NAD+ oxidoreductase (EC 1.1.1.35), encoded by B5T_01517 or B5T_02905. KEGG R08094.
- H2O + (R)-(+)-citronellal + NAD(+) <=> H(+) + H(+) + NADH(2-) + citronellate in the intracellular. R08087 (EC 1.2.1.-), encoded by B5T_01801 or B5T_03737. KEGG R08087.
- H2O + (S)-(-)-citronellal + NAD(+) <=> H(+) + H(+) + NADH(2-) + citronellate in the intracellular. R08096 (EC 1.2.1.-), encoded by B5T_01801 or B5T_03737. KEGG R08096.
- (R)-(+)-citronellol + NAD(+) <=> H(+) + NADH(2-) + (R)-(+)-citronellal in the intracellular. alcohol dehydrogenase [NAD(P)+] (EC 1.1.1.-), encoded by B5T_01801 or B5T_03737. KEGG R10125.
- H(+) + (R)-(+)-citronellal + NADPH <=> NADP(+) + (R)-(+)-citronellol in the intracellular. R08084 (EC 1.1.1.183), encoded by B5T_01801 or B5T_03737. KEGG R08084.
- H(+) + NADH(2-) + (S)-(-)-citronellal <=> NAD(+) + (S)-(-)-citronellol in the intracellular. alcohol dehydrogenase [NAD(P)+] (EC 1.1.1.-), encoded by B5T_01801 or B5T_03737. KEGG R10126.